# PreQ0 Metabolism (SMP0462828)

Organism: Vibrio parahaemolyticus RIMD 2210633
Category: Metabolite Pathway / Metabolic
Propagated by homology from SMP0001907

## Summary
PreQ0 or 7-cyano-7-carbaguanine is biosynthesized by degrading GTP. GTP first interacts with water through a GTP cyclohydrolase resulting in the release of a formate, a hydrogen ion and a 7,8-dihydroneopterin 3'-triphosphate. The latter compound then interacts with water through a 6-carboxy-5,6,7,8-tetrahydropterin synthase resulting in a acetaldehyde, triphosphate, 2 hydrogen ion and 6-carboxy-5,6,7,8-tetrahydropterin. The latter compound then reacts spontaneously with a hydrogen ion resulting in the release of a ammonium molecule and a 7-carboxy-7-deazaguanine. This compound then interacts with ATP and ammonium through 7-cyano-7-deazaguanine synthase resulting in the release of water, phosphate, ADP, hydrogen ion and a 7-cyano-7-carbaguanine. The degradation of 7-cyano-7-deazaguanine can lead to produce a preQ1 or a queuine by reacting with 3 hydrogen ions and 2 NADPH through a 7-cyano-7-deazaguanine reductase. PreQ1 then interacts with a guanine 34 in tRNA through a tRNA-guanine transglycosylase resulting in a release of a guanine and a 7-aminomethyl-7-deazaguanosine 34 in tRNA. This nucleic acid then interacts with SAM through a S-adenosylmethionine tRNA ribosyltransferase-isomerase resulting in a release of a hydrogen ion, L-methionine, adenine and an epoxyqueuosine